Lactobacillus plantarum strain RI-139 (Tjmoutinho/Lactobacillus): Pentose phosphate pathway
Organism: Lactiplantibacillus plantarum
15 reactions and 20 genes.
The model file names no subsystems; reactions are grouped by the subsystem or pathway that their identifiers have in BiGG, VMH, KEGG or MetaCyc, so a group may be only a fragment of its pathway.

1. beta-D-Glucose:NAD+ 1-oxoreductase (rxn01108_c), EC 1.1.1.118, 1.1.1.47
   NAD + beta-D-Glucose <-> NADH + H+ + Gluconolactone  (cytosol)
   Genes: 1590_._377_._peg_._196 or 1590_._377_._peg_._196

2. beta-D-Glucose:NADP+ 1-oxoreductase (rxn01109_c), EC 1.1.1.119, 1.1.1.47
   NADP + beta-D-Glucose <-> NADPH + H+ + Gluconolactone  (cytosol)
   Genes: 1590_._377_._peg_._196 or 1590_._377_._peg_._196

3. ATP:D-ribose 5-phosphotransferase (rxn00772_c), EC 2.7.1.15
   ATP + D-Ribose <-> ADP + H+ + ribose-5-phosphate  (cytosol)
   Genes: 1590_._377_._peg_._110 or 1590_._377_._peg_._3284

4. ATP:D-ribose-5-phosphate diphosphotransferase (rxn00770_c), EC 2.7.6.1
   ATP + ribose-5-phosphate <-> AMP + H+ + PRPP  (cytosol)
   Genes: 1590_._377_._peg_._1185 or 1590_._377_._peg_._268

5. Sedoheptulose-7-phosphate:D-glyceraldehyde-3-phosphate glycolaldehyde transferase (rxn01200_c), EC 2.2.1.1
   Glyceraldehyde3-phosphate + Sedoheptulose7-phosphate <-> ribose-5-phosphate + D-Xylulose5-phosphate  (cytosol)
   Genes: 1590_._377_._peg_._1779 or 1590_._377_._peg_._807

6. D-Ribose 1,5-phosphomutase (rxn00778_c), EC 5.4.2.2, 5.4.2.7
   Ribose 1-phosphate <-> ribose-5-phosphate  (cytosol)
   Genes: 1590_._377_._peg_._32 or 1590_._377_._peg_._59

7. D-Ribulose-5-phosphate 3-epimerase (rxn01116_c), EC 5.1.3.1
   D-Ribulose5-phosphate <-> D-Xylulose5-phosphate  (cytosol)
   Genes: 1590_._377_._peg_._2435

8. D-Xylulose 5-phosphate D-glyceraldehyde-3-phosphate-lyase (adding phosphate; acetyl-phosphate-forming) (rxn01187_c), EC 4.1.2.22, 4.1.2.9
   Phosphate + D-Xylulose5-phosphate -> H2O + Glyceraldehyde3-phosphate + Acetylphosphate  (cytosol)
   Genes: 1590_._377_._peg_._1401 or 1590_._377_._peg_._795

9. sedoheptulose-7-phosphate:D-glyceraldehyde-3-phosphate glyceronetransferase (rxn01333_c), EC 2.2.1.2
   Glyceraldehyde3-phosphate + Sedoheptulose7-phosphate <-> D-fructose-6-phosphate + D-Erythrose4-phosphate  (cytosol)
   Genes: 1590_._377_._peg_._539 or 1590_._377_._peg_._806

10. ATP:2-dehydro-3-deoxy-D-gluconate 6-phosphotransferase (rxn01123_c), EC 2.7.1.178, 2.7.1.45
   ATP + 2-keto-3-deoxygluconate <-> ADP + H+ + 2-Keto-3-deoxy-6-phosphogluconate  (cytosol)
   Genes: 1590_._377_._peg_._397

11. Deoxyribokinase (rxn01987_c), EC 2.7.1.15
   ADP + H+ + deoxyribose-5-phosphate <-> ATP + Thyminose  (cytosol)
   Genes: 1590_._377_._peg_._110 or 1590_._377_._peg_._3284

12. ATP:D-Gluconate 6-phosphotransferase (rxn01275_c), EC 2.7.1.12
   ATP + GLCN <-> ADP + H+ + 6-Phospho-D-gluconate  (cytosol)
   Genes: 1590_._377_._peg_._1075 or 1590_._377_._peg_._1075

13. 6-Phospho-D-gluconate:NADP+ 2-oxidoreductase (decarboxylating) (rxn01115_c), EC 1.1.1.351, 1.1.1.44
   NADP + 6-Phospho-D-gluconate -> NADPH + CO2 + D-Ribulose5-phosphate  (cytosol)
   Genes: 1590_._377_._peg_._1074 or 1590_._377_._peg_._2507

14. beta-D-Glucose-6-phosphate:NADP+ 1-oxoreductase (rxn01975_c), EC 1.1.1.49
   NADP + beta-D-Glucose 6-phosphate <-> NADPH + H+ + 6-phospho-D-glucono-1-5-lactone  (cytosol)
   Genes: 1590_._377_._peg_._1419

15. 6-Phospho-D-glucono-1,5-lactone lactonohydrolase (rxn01476_c), EC 3.1.1.31
   H2O + 6-phospho-D-glucono-1-5-lactone -> H+ + 6-Phospho-D-gluconate  (cytosol)
   Genes: 1590_._377_._peg_._316